AGORA2 Desulfitobacterium hafniense PCP 1: Urea cycle
Organism: Desulfitobacterium hafniense PCP 1
7 reactions and 7 genes.

1. N-acetylglutamate synthase, EC 2.3.1.1
   Acetyl-CoA + L-glutamate -> N-acetyl-L-glutamate(2-) + CoA + H+  (cytosol)
   Genes: A37Y_RS0127155

2. Acetylornithine deacetylase, reversible, EC 3.5.1.14, 3.5.1.16
   N(2)-acetyl-L-ornithine + H2O <-> Acetate + Ornithine  (cytosol)
   Genes: A37Y_RS0109830

3. ornithine carbamoyltransferase, EC 2.1.3.3
   Carbamoyl phosphate + Ornithine <-> L-citrulline + H+ + phosphate  (cytosol)
   Genes: A37Y_RS0127030

4. N-acetyl-g-glutamyl-phosphate reductase, EC 1.2.1.38
   2-acetamido-5-oxopentanoate + NADP+ + phosphate <-> N-acetyl-L-gamma-glutamyl phosphate(3-) + H+ + NADPH  (cytosol)
   Genes: A37Y_RS0127160

5. Arginase, EC 3.5.3.1
   L-arginine + H2O -> Ornithine + Urea  (cytosol)
   Genes: A37Y_RS0127225

6. L-Glutamate 5-Semialdehyde Dehydratase (Spontaneous)
   L-Glutamate 5-semialdehyde -> 1-Pyrroline-5-carboxylate + H2O + H+  (cytosol)

7. Spermidine Synthase, EC 2.5.1.16
   S-Adenosylmethioninamine + Putrescine -> 5-Methylthioadenosine + H+ + Spermidine  (cytosol)
   Genes: A37Y_RS0111890 or A37Y_RS0112630

Genes: A37Y_RS0127155, A37Y_RS0109830, A37Y_RS0127160, A37Y_RS0127225, A37Y_RS0127030, A37Y_RS0111890, A37Y_RS0112630